Planktothrix_agardhii_NIVA-CYA_56_3_net_KBase_model (jackmeersman/ComputationalBiologyResearch): genome-scale metabolic model of Planktothrix agardhii
File Planktothrix_agardhii_NIVA-CYA_56_3.xml in the GitHub repository jackmeersman/ComputationalBiologyResearch.

The model has 1288 reactions, 1385 metabolites and 854 genes. Metabolites by compartment: cytosol_0 1223, extracellular_0 162.
The model file names no subsystems; reactions are grouped by the subsystem or pathway that their identifiers have in BiGG, VMH, KEGG or MetaCyc, so a group may be only a fragment of its pathway.

Subsystems (reactions, genes):
- Reactions with no subsystem: 333, 311
- Transport: 97, 103
- Exchange and demand reactions: 83, 0
- Porphyrin and chlorophyll metabolism: 53, 59
- Purine metabolism: 50, 76
- Pyrimidine metabolism: 44, 44
- Fatty acid biosynthesis: 34, 34
- Arginine and proline metabolism: 27, 27
- Glycolysis / Gluconeogenesis: 20, 30
- Metabolism of xenobiotics by cytochrome P450: 19, 3
- Phenylalanine, tyrosine and tryptophan biosynthesis: 18, 19
- Ubiquinone and other terpenoid-quinone biosynthesis: 18, 20
- Cysteine and methionine metabolism: 17, 21
- Alanine, aspartate and glutamate metabolism: 17, 25
- Glycine, serine and threonine metabolism: 17, 28
- Lipopolysaccharide biosynthesis: 16, 6
- Folate biosynthesis: 15, 26
- Histidine metabolism: 15, 16
- Amino sugar and nucleotide sugar metabolism: 15, 25
- Terpenoid backbone biosynthesis: 14, 13
- Nicotinate and nicotinamide metabolism: 13, 15
- Pentose phosphate pathway: 12, 19
- Pantothenate and CoA biosynthesis: 11, 8
- Valine, leucine and isoleucine biosynthesis: 11, 10
- Starch and sucrose metabolism: 10, 13
- Glyoxylate and dicarboxylate metabolism: 10, 10
- Naphthalene degradation: 10, 4
- Vitamin B6 metabolism: 9, 7
- Propanoate metabolism: 9, 8
- Riboflavin metabolism: 9, 7
- One carbon pool by folate: 9, 5
- Citrate cycle (TCA cycle): 8, 9
- Lysine biosynthesis: 8, 6
- Pyruvate metabolism: 8, 9
- Peptidoglycan biosynthesis: 7, 5
- Glycerophospholipid metabolism: 7, 5
- Glutathione metabolism: 6, 13
- Streptomycin biosynthesis: 6, 10
- beta-Alanine metabolism: 6, 10
- Primary bile acid biosynthesis: 6, 5
- Nitrogen metabolism: 6, 7
- Anthocyanin biosynthesis: 6, 1
- Carbon fixation in photosynthetic organisms: 6, 8
- Carotenoid biosynthesis: 5, 2
- Tryptophan metabolism: 5, 2
- Fructose and mannose metabolism: 5, 5
- Galactose metabolism: 5, 12
- Pentose and glucuronate interconversions: 4, 4
- Methane metabolism: 4, 6
- Drug metabolism - cytochrome P450: 4, 3
- Thiamine metabolism: 4, 4
- Phenylpropanoid biosynthesis: 4, 1
- Inositol phosphate metabolism: 4, 2
- Phenylalanine metabolism: 4, 4
- Atrazine degradation: 4, 3
- Geraniol degradation: 4, 2
- Retinol metabolism: 4, 3
- D-Glutamine and D-glutamate metabolism: 4, 5
- Valine, leucine and isoleucine degradation: 4, 2
- Biotin metabolism: 4, 5
- Glycerolipid metabolism: 3, 4
- Taurine and hypotaurine metabolism: 3, 4
- Polycyclic aromatic hydrocarbon degradation: 3, 2
- Drug metabolism - other enzymes: 3, 3
- Lysine degradation: 3, 3
- Chloroalkane and chloroalkene degradation: 3, 25
- Tyrosine metabolism: 3, 3
- Sphingolipid metabolism: 2, 1
- Limonene and pinene degradation: 2, 1
- superpathway of chorismate metabolism: 2, 2
- Chlorocyclohexane and chlorobenzene degradation: 2, 1
- Cyanoamino acid metabolism: 2, 2
- Benzoate degradation: 2, 1
- Ether lipid metabolism: 2, 1
- Steroid biosynthesis: 2, 1
- Butanoate metabolism: 2, 19
- Lipid A-core biosynthesis (E. coli K-12): 2, 1
- Fluorobenzoate degradation: 2, 2
- adenosylcobalamin biosynthesis II (aerobic): 2, 2
- D-Alanine metabolism: 2, 2
- aerobic respiration I (cytochrome c): 2, 3
- Zeatin biosynthesis: 2, 1
- long-chain fatty acid activation: 2, 18
- Flavone and flavonol biosynthesis: 1, 1
- superpathway of purines degradation in plants: 1, 2
- (aminomethyl)phosphonate degradation: 1, 1
- Phosphonate and phosphinate metabolism: 1, 1
- iron reduction and absorption: 1, 1
- Ascorbate and aldarate metabolism: 1, 2
- poly(ribitol phosphate) wall teichoic acid biosynthesis I (B. subtilis): 1, 1
- L-lysine biosynthesis I: 1, 1
- citrate lyase activation: 1, 3
- superpathway of phospholipid biosynthesis I (bacteria): 1, 2
- Clavulanic acid biosynthesis: 1, 1
- Lipoic acid metabolism: 1, 1
- Isoquinoline alkaloid biosynthesis: 1, 1
- succinoglycan biosynthesis: 1, 2
- Indole alkaloid biosynthesis: 1, 1
- 2-deoxy-D-glucose 6-phosphate degradation: 1, 1
- superoxide radicals degradation: 1, 1
- Dioxin degradation: 1, 1
- Fatty Acid Degradation: 1, 2
- erythro-tetrahydrobiopterin biosynthesis I: 1, 1
- formaldehyde oxidation II (glutathione-dependent): 1, 1
- heterolactic fermentation: 1, 1
- superpathway of phospholipid biosynthesis II (plants): 1, 1
- ATP biosynthesis: 1, 9
- Penicillin and cephalosporin biosynthesis: 1, 1
- Caprolactam degradation: 1, 2
- superpathway of methylglyoxal degradation: 1, 1
- lactose degradation II: 1, 1
- ophiobolin F biosynthesis: 1, 1
- Sulfur metabolism: 1, 1
- enterobacterial common antigen biosynthesis: 1, 1
- Selenocompound metabolism: 1, 1
- L-lysine biosynthesis V: 1, 1
- Sesquiterpenoid and triterpenoid biosynthesis: 1, 1
- Carbon fixation pathways in prokaryotes: 1, 2
- trehalose biosynthesis I: 1, 1
- arsenic detoxification (mammals): 1, 1
- Aminobenzoate degradation: 1, 14
- superpathway of histidine, purine, and pyrimidine biosynthesis: 1, 1
- sedoheptulose bisphosphate bypass: 1, 2
- Glycosphingolipid biosynthesis - ganglio series: 1, 1
- L-cysteine degradation III: 1, 1
- pentose phosphate pathway (oxidative branch) I: 1, 2
- Monoterpenoid biosynthesis: 1, 2
- 2'-deoxymugineic acid phytosiderophore biosynthesis: 1, 1
- D-arabinose degradation II: 1, 0
- L-isoleucine degradation I: 1, 0
- L-leucine degradation I: 1, 0

Biomass reaction GramNegativeBiomass auto biomass: 0.00309647 Co2+ + 0.00309647 CoA + 0.0250106 core oligosaccharide lipid A + 0.285438 L-Lysine + 0.00309647 Ca2+ + 0.010648 Stearoylcardiolipin (B. subtilis) + 0.00309647 NAD + 0.00309647 10-Formyltetrahydrofolate + 0.00309647 FAD + RNA transcription + 0.127801 L-Methionine + 0.241799 L-Isoleucine + 0.00309647 Spermidine + 0.179456 L-Serine + 0.135407 GTP + 0.00309647 TPP + 0.00309647 Sulfate + 0.019394 TTP + 0.00309647 K+ + 0.010648 Phosphatidylglycerol dioctadecanoyl + 0.0250106 Peptidoglycan polymer (n subunits) + 0.00309647 Mn2+ + 0.010648 Dianteisoheptadecanoylphosphatidylglycerol + 0.019394 dATP + 0.211073 L-Threonine + 0.00309647 Menaquinone 8 + 0.0792636 L-Histidine + 0.00309647 Riboflavin + 0.00309647 NADP + 0.0761465 L-Cysteine + 0.010648 Isoheptadecanoylcardiolipin (B. subtilis) + 0.00309647 Cl- + 0.50987 Glycine + 0.154519 L-Phenylalanine + 0.00309647 Zn2+ + 0.00309647 Cu2+ + 0.010648 phosphatidylethanolamine dioctadecanoyl + 0.427934 L-Alanine + 0.00309647 Tetrahydrofolate + 0.00309647 Pyridoxal phosphate + 0.00309647 ACP + 0.00309647 2-Demethylmenaquinone 8 + 0.00309647 Siroheme + 0.246697 L-Arginine + 0.219088 L-Glutamate + 0.219088 L-Glutamine + 0.0126508 dCTP + 0.00309647 S-Adenosyl-L-methionine + 0.010648 Diisoheptadecanoylphosphatidylglycerol + 0.00309647 Calomide + 0.010648 Diisoheptadecanoylphosphatidylethanolamine + 0.010648 Anteisoheptadecanoylcardiolipin (B. subtilis) + 0.00309647 Mg + 0.120677 L-Tyrosine + 0.00309647 fe3 + 0.0908319 UTP + 40.1102 ATP + 0.200831 L-Asparagine + 0.00309647 Fe2+ + 0.00309647 Heme + DNA replication + 0.200831 L-Aspartate + 0.0472019 L-Tryptophan + 0.0841036 CTP + Protein biosynthesis + 0.352233 L-Valine + 0.0250106 Bactoprenyl diphosphate + 0.0126508 dGTP + 0.00309647 GSH + 0.00309647 Ubiquinone-8 + 0.00309647 5-Methyltetrahydrofolate + 35.5403 H2O + 0.375389 L-Leucine + 0.010648 Dianteisoheptadecanoylphosphatidylethanolamine + 0.184355 L-Proline + 0.00309647 Putrescine => 40 H+ + 0.00309647 Cobinamide + 0.00309647 apo-ACP + 0.00309647 Dimethylbenzimidazole + 0.484608 PPi + 0.0250106 Peptidoglycan polymer (n-1 subunits) + 39.9969 Phosphate + 40 ADP + Biomass